392021.5 (emmamglass/PATHGENN): Purine metabolism
Organism: Rickettsia rickettsii str. 'Sheila Smith'
39 reactions and 51 genes.
The model file names no subsystems; reactions are grouped by the subsystem or pathway that their identifiers have in BiGG, VMH, KEGG or MetaCyc, so a group may be only a fragment of its pathway.
Identifiers like gmo:NCTC11323_00937 are KEGG genes, often of other species, which seem to stand in for this genome's matching genes.

reaction | equation | compartment | EC | gene rule | PMID
Deoxyadenosine 5'-Triphosphate:Dna Deoxynucleotidyltransferase (Dna-Directed) | PPi → dATP | cytosol | 2.7.7.7 | gmo:NCTC11323_00937 or gen:GM3709_3699 or rri:A1G_01360 or rri:A1G_06640 or rri:A1G_03290 or rri:A1G_06590 or rri:A1G_06165 or sul:SYO3AOP1_0601 or rri:A1G_01210 or mesp:C1M53_11155 or cts:Ctha_0031 or rri:A1G_07390 or rri:A1G_07305 | -
Dadp Phosphotransferase | ATP + dADP ⇌ ADP + dATP | cytosol | 2.7.4.6 | rco:RC0083 | -
Deoxyguanosine 5'-Triphosphate:Dna Deoxynucleotidyltransferase (Dna-Directed) | PPi → dGTP | cytosol | 2.7.7.7 | gmo:NCTC11323_00937 or gen:GM3709_3699 or rri:A1G_01360 or rri:A1G_06640 or rri:A1G_03290 or rri:A1G_06590 or rri:A1G_06165 or sul:SYO3AOP1_0601 or rri:A1G_01210 or mesp:C1M53_11155 or cts:Ctha_0031 or rri:A1G_07390 or rri:A1G_07305 | -
dGTP triphosphohydrolase | H2O + dGTP ⇌ Deoxyguanosine + H+ + Triphosphate | cytosol | 3.1.5.1 | rri:A1G_00580 | -
2'-Deoxyguanosine 5'-triphosphate diphosphohydrolase | H2O + dGTP → dGMP + PPi + 2 H+ | cytosol | 3.6.1.-, 3.6.1.19 | cst:CLOST_0588 | -
Dgmp Phosphotransferase | ATP + H+ + dGMP ⇌ ADP + dGDP | cytosol | 2.7.4.12, 2.7.4.8 | rri:A1G_06535 | -
2'-Deoxyguanosine 5'-diphosphate:oxidized-thioredoxin | GDP + trdrd ⇌ dGDP + H2O + trdox | cytosol | 1.17.4.1 | rri:A1G_03670 or rco:RC0651 or rak:A1C_03470 | -
Dgdp Phosphotransferase | ATP + dGDP ⇌ ADP + dGTP | cytosol | 2.7.4.6 | rco:RC0083 | -
2'-Deoxyadenosine 5'-diphosphate:oxidized-thioredoxin | ADP + trdrd ⇌ dADP + H2O + trdox | cytosol | 1.17.4.1 | rri:A1G_03670 or rco:RC0651 or rak:A1C_03470 | -
Atp:Damp Phosphotransferase | dAMP + ATP + H+ ⇌ ADP + dADP | cytosol | 2.7.4.11, 2.7.4.3 | rri:A1G_05450 | -
AMP polynucleotidylexotransferase | PPi → ATP | cytosol | 2.7.7.19, 2.7.7.48, 2.7.7.6 | rri:A1G_01035 or rri:A1G_04870 or rri:A1G_01040 or rri:A1G_05435 | -
Gtp:Rna Guanylyltransferase (Dna-Directed) | PPi → GTP | cytosol | 2.7.7.48, 2.7.7.6 | rri:A1G_01035 or rri:A1G_04870 or rri:A1G_01040 or rri:A1G_05435 | -
Polyribonucleotide:Phosphate Guanylyltransferase | Phosphate → GDP | cytosol | 2.7.7.8 | rri:A1G_03770 | -
Polyribonucleotide:Phosphate Adenylyltransferase | Phosphate → ADP | cytosol | 2.7.7.8 | rri:A1G_03770 | -
Guanine Deaminase | H2O + H+ + Guanine → XAN + NH3 | cytosol | 3.5.4.3 | rru:Rru_A0650 | -
Phosphoribosylaminoimidazole-Succinocarboxamide Synthetase | 5'-Phosphoribosyl-4-carboxy-5-aminoimidazole + ATP + L-Aspartate → SAICAR + ADP + Phosphate + 2 H+ | cytosol | 6.3.2.6 | rco:RC0294 | -
Adenylate Cyclase, Nucleus | ATP → cAMP + PPi + H+ | cytosol | 4.6.1.1 | arp:NIES39_A07050 or aol:S58_15540 or lep:Lepto7376_4199 or bof:FQV39_14950 or arp:NIES39_E02730 | -
Guanylate Cyclase, Nucleus | GTP → cGMP + PPi + H+ | cytosol | 4.6.1.1, 4.6.1.2 | arp:NIES39_A07050 or aol:S58_15540 or lep:Lepto7376_4199 or bof:FQV39_14950 or arp:NIES39_E02730 | -
Sulfate Adenylyltransferase | APS + PPi → Sulfate + ATP | cytosol | 2.7.7.4 | bsym:CIT39_26695 or tdn:Suden_0158 or sno:Snov_3279 or bju:BJ6T_83700 or pmob:HG718_01310 | -
Adenylylsulfate Kinase | ATP + APS ⇌ 3-phosphoadenylylsulfate + ADP + H+ | cytosol | 2.7.1.25 | bsym:CIT39_26695 or sno:Snov_3279 or bju:BJ6T_83700 or pmob:HG718_01310 | -
3.6.4.9-RXN | H2O + ATP → ADP + Phosphate + H+ | cytosol | 3.6.1.15, 3.6.1.3, 3.6.1.5 | tpty:NCTC11468_00887 or saci:Sinac_7086 | -
GTP diphosphohydrolase (diphosphate-forming) | H2O + GTP → GMP + PPi + 2 H+ | cytosol | 3.6.1.19, 3.6.1.8 | tpty:NCTC11468_00887 or cst:CLOST_0588 | -
Guanylate Kinase | ATP + H+ + GMP ⇌ ADP + GDP | cytosol | 2.7.4.8 | rri:A1G_06535 | -
ATP Pyrophosphatase | H2O + ATP → PPi + AMP + 2 H+ | cytosol | 3.6.1.8 | tpty:NCTC11468_00887 | -
APS:ATP adenylyltransferase | ATP + APS → AppppA + Sulfate + H+ | cytosol | 2.7.7.53 | pfi:PFC_04760 | -
ADP:ATP adenylyltransferase | ATP + ADP → Phosphate + H+ + AppppA | cytosol | 2.7.7.53 | pfi:PFC_04760 | -
XTP pyrophosphohydrolase | XTP + H2O → XMP + PPi + 2 H+ | cytosol | 3.6.1.-, 3.6.1.19, 3.6.1.66 | cst:CLOST_0588 | -
Adenylokinase | ATP + AMP + H+ ⇌ 2 ADP | cytosol | 2.7.4.3 | rri:A1G_05450 | -
Gtp Diphosphokinase | ATP + GTP ⇌ AMP + 2 H+ + Guanosine 5'-triphosphate,3'-diphosphate | cytosol | 2.7.6.5 | agu:AS4_37910 | -
Guanosine-5'-Triphosphate,3'-Diphosphate Pyrophosphatase | Guanosine 5'-triphosphate,3'-diphosphate + H2O → Phosphate + H+ + Guanosine 3',5'-bis(diphosphate) | cytosol | 3.6.1.11, 3.6.1.40 | top:TOPB45_0837 or rri:A1G_02245 or tid:Thein_0147 | -
Guanosine-3',5'-bis(diphosphate) 3'-pyrophosphohydrolase | Guanosine 3',5'-bis(diphosphate) + H2O → PPi + GDP | cytosol | 3.1.7.2 | rri:A1G_02150 or ras:RAS_12510 or rri:A1G_04900 or rhe:Rh054_06075 or rfe:RF_0450 or rfe:RF_0884 | -
ATP:IDP phosphotransferase | ATP + IDP ⇌ ADP + ITP | cytosol | 2.7.4.6 | rco:RC0083 | -
Inosine 5'-triphosphate pyrophosphohydrolase | ITP + H2O → IMP + PPi + 2 H+ | cytosol | 3.6.1.-, 3.6.1.19, 3.6.1.8 | tpty:NCTC11468_00887 or cst:CLOST_0588 | -
ATP:ADP phosphatransferase | → | several | - | rco:RC0083 | - Closed in the default model.
Gdp Phosphotransferase | ATP + GDP ⇌ ADP + GTP | cytosol | 2.7.4.6 | rco:RC0083 | -
Atp:Didp Phosphotransferase | dIDP + ATP ⇌ dITP + ADP | cytosol | 2.7.4.6 | rco:RC0083 | -
2'-Deoxyinosine-5'-triphosphate pyrophosphohydrolase | dITP + H2O → dIMP + PPi + 2 H+ | cytosol | 3.6.1.-, 3.6.1.19 | cst:CLOST_0588 | -
10-Formyltetrahydrofolate:5'-Phosphoribosyl-5-Amino-4-Imidazolecarboxamide Formyltransferase | AICAR + 10-Formyltetrahydrofolate ⇌ FAICAR + Tetrahydrofolate | cytosol | 2.1.2.3 | - | -
IMP 1,2-hydrolase (decyclizing) | FAICAR → H2O + IMP | cytosol | 2.1.2.3, 3.5.4.10 | - | -